A KEGG organism pathway
Organism: Empedobacter brevis (Prokaryotes > Bacteria > Bacteroidota > Empedobacter) (part 6 of 6)
Projected from a reference pathway through KEGG orthologs, so not all of it need apply to this organism.

[Other genes on the map]
  F0358_14540: NAD(P)/FAD-dependent oxidoreductase [K03885; EC 1.6.5.9]
  F0358_04840: peptidoglycan glycosyltransferase [K05366; EC 2.4.99.28, 3.4.16.4]
  mrdA (F0358_08450): penicillin-binding protein 2 [K05515; EC 3.4.16.4]
  F0358_00690: quinol oxidase [K05908; EC 1.8.5.2]
  F0358_03265: D-alanyl-D-alanine carboxypeptidase [K07259; EC 3.4.16.4, 3.4.21.-]
  F0358_00520: c-type cytochrome [K08738]
  ccoO (F0358_06450): cytochrome-c oxidase, cbb3-type subunit II [K15862; EC 7.1.1.9]
  F0358_09325: serine hydrolase [K21469; EC 3.4.16.4]

The pathway described above: Metabolic pathways - Empedobacter brevis
KEGG pathway ebv01100

[Modules complete in this genome]
  Lysine biosynthesis, DAP aminotransferase pathway, aspartate => lysine (M00527)
  Cysteine biosynthesis, serine => cysteine (M00021)
  Tryptophan biosynthesis, chorismate => tryptophan (M00023)
  C10-C20 isoprenoid biosynthesis, bacteria (M00364)
  Histidine biosynthesis, PRPP => histidine (M00026)
  Methionine degradation (M00035)
  De novo purine biosynthesis, PRPP + glutamine => IMP (M00048)
  Adenine ribonucleotide biosynthesis, IMP => ADP,ATP (M00049)
  Guanine ribonucleotide biosynthesis, IMP => GDP,GTP (M00050)
  Pyrimidine ribonucleotide biosynthesis, UMP => UDP/UTP,CDP/CTP (M00052)
  Deoxyribonucleotide biosynthesis, ADP/GDP/CDP/UDP => dATP/dGTP/dCTP/dUTP (M00053)
  beta-Oxidation, acyl-CoA synthesis (M00086)
  CMP-KDO biosynthesis, ribulose-5P => CMP-KDO (M00063)
  Histidine degradation, histidine => N-formiminoglutamate => glutamate (M00045)
  NADH:quinone oxidoreductase, prokaryotes (M00144)
  Citrate cycle, first carbon oxidation, oxaloacetate => 2-oxoglutarate (M00010)
  Citrate cycle, second carbon oxidation, 2-oxoglutarate => oxaloacetate (M00011)
  Glycolysis, core module involving three-carbon compounds (M00002)
  Gluconeogenesis, oxaloacetate => fructose-6P (M00003)
  PRPP biosynthesis, ribose-5P => PRPP (M00005)
  NAD biosynthesis, aspartate => quinolinate => NAD (M00115)
  Pantothenate biosynthesis, valine/L-aspartate => pantothenate (M00119)
  Pentose phosphate pathway, non-oxidative phase, fructose-6P => ribose-5P (M00007)
  Citrate cycle (TCA cycle, Krebs cycle) (M00009)
  Threonine biosynthesis, aspartate => homoserine => threonine (M00018)
  Coenzyme A biosynthesis, pantothenate => CoA (M00120)
  Heme biosynthesis, plants and bacteria, glutamate => heme (M00121)
  Biotin biosynthesis, pimeloyl-ACP/CoA => biotin (M00123)
  Lycopene biosynthesis, geranylgeranyl-PP => lycopene (M00097)
  Glycine cleavage system (M00621)
  F-type ATPase, prokaryotes and chloroplasts (M00157)
  Leucine biosynthesis, 2-oxoisovalerate => 2-oxoisocaproate (M00432)
  Fatty acid biosynthesis, initiation (M00082)
  Fatty acid biosynthesis, elongation (M00083)
  Pyruvate oxidation, pyruvate => acetyl-CoA (M00307)
  Phosphatidylethanolamine (PE) biosynthesis, PA => PS => PE (M00093)
  dTDP-L-Rha biosynthesis, Glc-1P => dTDP-L-Rha (M00793)
  Lipoic acid biosynthesis, plants and bacteria, octanoyl-ACP => dihydrolipoyl-E2/H (M00881)
  Proline degradation, proline => glutamate (M00970)
  Thiamine salvage pathway, HMP/HET => TMP (M00899)
  UDP-GalNAcA biosynthesis, UDP-GlcNAc => UDP-GalNAcA (M01036)
  UDP-GlcA/GalA biosynthesis, UDP-Glc => UDP-GlcA => UDP-GalA (M00999)
  GDP-Man biosynthesis, Fru-6P => GDP-Man (M01000)
